Folate biosynthesis in Turicimonas muris (metagenomic species pangenome msp_0618)
Subsystem of Gut microbiome atlas model msp_0618, a genome-scale metabolic model of Turicimonas muris (metagenomic species pangenome msp_0618). It holds 14 reactions.
The model file names no subsystems; reactions are grouped by the subsystem or pathway that their identifiers have in BiGG, VMH, KEGG or MetaCyc, so a group may be only a fragment of its pathway.

- H2O + GTP → Formamidopyrimidine nucleoside triphosphate in the cytosol. GTP 7,8-8,9-dihydrolase (EC 3.5.4.16), no gene assigned.
- H2O + Formamidopyrimidine nucleoside triphosphate ⇌ Formate + H+ + 2,5-Diaminopyrimidine nucleoside triphosphate in the cytosol. Formamidopyrimidine nucleoside triphosphate 7,8-8,9-dihydrolase (EC 3.5.4.16), no gene assigned.
- 2,5-Diaminopyrimidine nucleoside triphosphate ⇌ 2,5-Diamino-6-(5'-triphosphoryl-3',4'-trihydroxy-2'-oxopentyl)- amino-4-oxopyrimidine in the cytosol. GTP 7,8-8,9-dihydrolase (EC 3.5.4.16, 6.-.-.-), no gene assigned.
- 2,5-Diamino-6-(5'-triphosphoryl-3',4'-trihydroxy-2'-oxopentyl)- amino-4-oxopyrimidine → H2O + 7,8-Dihydroneopterin 3'-triphosphate in the cytosol. 2-Amino-4-hydroxy-6-(erythro-1,2,3-trihydroxypropyl) (EC 3.5.4.16), no gene assigned.
- 7,8-Dihydroneopterin 3'-triphosphate ⇌ H+ + Triphosphate + 6-Pyruvoyltetrahydropterin in the cytosol. 2-Amino-4-hydroxy-6-(erythro-1,2,3-trihydroxypropyl) (EC 4.2.3.12), no gene assigned.
- 3 H2O + 7,8-Dihydroneopterin 3'-triphosphate → 3 Phosphate + 3 H+ + Dihydroneopterin in the cytosol. 2-Amino-4-hydroxy-6-(erythro-1,2,3-trihydroxypropyl) (EC 3.1.3.1), no gene assigned.
- Dihydroneopterin ⇌ Glycolaldehyde + 6-hydroxymethyl dihydropterin in the cytosol. 2-Amino-4-hydroxy-6-(D-erythro-1,2,3-trihydroxypropyl)-7,8- (EC 4.1.2.25), no gene assigned.
- ABEE + 6-hydroxymethyl dihydropterin → H2O + Dihydropteroate in the cytosol. 2-Amino-4-hydroxy-6-hydroxymethyl-7,8-dihydropteridine:4- (EC 2.5.1.15), no gene assigned.
- ATP + L-Glutamate + Dihydropteroate → ADP + Phosphate + H+ + Dihydrofolate in the cytosol. 7,8-dihydropteroate:L-glutamate ligase (ADP-forming) (EC 6.3.2.12, 6.3.2.17), no gene assigned.
- ATP + 6-hydroxymethyl dihydropterin → AMP + 2-Amino-4-hydroxy-6-hydroxymethyl-7-8-dihydropteridinediphosphate in the cytosol. ATP:2-amino-4-hydroxy-6-hydroxymethyl-7,8-dihydropteridine (EC 2.7.6.3), no gene assigned.
- ABEE + 2-Amino-4-hydroxy-6-hydroxymethyl-7-8-dihydropteridinediphosphate → PPi + Dihydropteroate in the cytosol. 2-Amino-4-hydroxy-6-hydroxymethyl-7,8-dihydropteridine- (EC 2.5.1.15), no gene assigned.
- ATP + L-Glutamate + Tetrahydrofolate → ADP + Phosphate + H+ + THF-L-glutamate in the cytosol. Tetrahydrofolate:L-glutamate gamma-ligase (ADP-forming) (EC 6.3.2.17), no gene assigned.
- NADH + H+ + Dihydrobiopterin → NAD + Tetrahydrobiopterin in the cytosol. NADH:6,7-dihydropteridine oxidoreductase (EC 1.5.1.34), no gene assigned.
- NADPH + H+ + Dihydrobiopterin → NADP + Tetrahydrobiopterin in the cytosol. NADPH:6,7-dihydropteridine oxidoreductase (EC 1.5.1.34), no gene assigned.